GCA_900447045.1 (dienerlab/2026_strain_course): purine nucleobases degradation II (anaerobic)
Organism: an organism or community that the file does not name
14 reactions and 7 genes.

1. ATP:acetate phosphotransferase, EC 2.7.2.1
   ATP + Acetate <=> ADP + Acetylphosphate  (cytosol)
   Genes: UAWH01000016_1_183 or UAWH01000016_1_83

2. acetyl-CoA:phosphate acetyltransferase, EC 2.3.1.8
   Phosphate + Acetyl-CoA <=> CoA + Acetylphosphate  (cytosol)
   Genes: UAWH01000014_1_103 or UAWH01000016_1_84

3. 5,10-methylenetetrahydrofolate:NADP+ oxidoreductase, EC 1.5.1.5
   NADP + 5-10-Methylenetetrahydrofolate <=> NADPH + 5-10-Methenyltetrahydrofolate  (cytosol)
   Genes: UAWH01000018_1_61

4. 5,10-Methenyltetrahydrofolate 5-hydrolase(decyclizing), EC 3.5.4.9
   H2O + 5-10-Methenyltetrahydrofolate <=> H+ + 10-Formyltetrahydrofolate  (cytosol)
   Genes: UAWH01000018_1_61

5. ATP:propanoate phosphotransferase, EC 2.7.2.15, 2.7.2.1
   ATP + Propionate <=> ADP + Propionyl phosphate  (cytosol)
   Genes: UAWH01000016_1_183 or UAWH01000016_1_83

6. 2-iminopropanoate deaminase, EC 3.5.99.10
   H2O + 2-iminiopropanoate => Pyruvate + NH3  (cytosol)

7. pyruvate ferredoxin oxidoreductase, EC 1.2.7.1
   H+ + CO2 + Acetyl-CoA + 2 Reducedferredoxin <=> Pyruvate + CoA + 2 Oxidizedferredoxin  (cytosol)

8. PDH2, EC 1.2.7.1
   2 H+ + Pyruvate + CoA + FMN => CO2 + Acetyl-CoA + FMNH2  (cytosol)

9. 2-oxobutanoate:ferredoxin 2-oxidoreductase (CoA-propionylating), EC 1.2.7.1
   CoA + 2-Oxobutyrate + 2 Oxidizedferredoxin => H+ + CO2 + Propionyl-CoA + 2 Reducedferredoxin  (cytosol)

10. L-serine ammonia-lyase, EC 4.3.1.19
   L-Serine => Pyruvate + NH3  (cytosol)
   Genes: UAWH01000014_1_236

11. L-Serine hydro-lyase (deaminating), EC 4.3.1.17
   L-Serine <=> H2O + Dehydroalanine  (cytosol)
   Genes: UAWH01000014_1_236

12. 2-Aminoacrylate aminohydrolase, EC 4.3.1.17
   H2O + Dehydroalanine => Pyruvate + NH3  (cytosol)
   Genes: UAWH01000014_1_236

13. 5,10-Methylenetetrahydrofolate:glycine hydroxymethyltransferase, EC 2.1.2.1
   H2O + Glycine + 5-10-Methylenetetrahydrofolate <=> L-Serine + Tetrahydrofolate  (cytosol)
   Genes: UAWH01000014_1_1214

14. 5,10-methylenetetrahydromethanopterin:glycine hydroxymethyltransferase, EC 2.1.2.1
   L-Serine + H4MPT => H2O + Glycine + 5,10-Methylenetetrahydromethanopterin  (cytosol)
   Genes: UAWH01000014_1_1214 Closed in the default model.

Genes: UAWH01000014_1_236, UAWH01000014_1_103, UAWH01000016_1_84, UAWH01000016_1_183, UAWH01000016_1_83, UAWH01000014_1_1214, UAWH01000018_1_61